BiGGr 374923_7: Murein Recycling
Organism: Shigella flexneri 1a (genome 374923.7)
38 reactions and 40 genes.

reaction | equation | compartment | EC | gene rule | PMID
D-alanine-D-alanine dipeptidase | D-alanyl-D-alanine zwitterion + water → 2 D-alanine | cytosol | 3.4.13.22 | IEOAGEKA_02652 | -
Murein D,D-endopeptidase (murein5px4p) (periplasm) | Two disacharide linked murein units, pentapeptide crosslinked tetrapeptide (A2pm->D-ala) (middle of chain) + water → Two linked disacharide pentapeptide and tetrapeptide murein units (uncrosslinked, middle of chain) | periplasm | - | IEOAGEKA_01094 or IEOAGEKA_01980 or IEOAGEKA_02179 or IEOAGEKA_02132 or IEOAGEKA_04403 or IEOAGEKA_02711 or IEOAGEKA_02592 | -
Murein D,D-endopeptidase (murein4px4px4p) (periplasm) | Three disacharide linked murein units (tetrapeptide crosslinked tetrapeptide (A2pm->D-ala) & tetrapeptide corsslinked tetrapeptide (A2pm->D-ala)) (middle of chain) + water → Three disacharide linked murein units (tetrapeptide crosslinked tetrapeptide (A2pm->D-ala), one uncrosslinked tetrapaptide) (middle of chain) | periplasm | - | IEOAGEKA_01094 or IEOAGEKA_01980 or IEOAGEKA_02179 or IEOAGEKA_04403 or IEOAGEKA_02132 or IEOAGEKA_02711 or IEOAGEKA_02592 | -
Murein lytic transglycosylase (murein4px4p4p) (periplasm) | Three disacharide linked murein units (tetrapeptide crosslinked tetrapeptide (A2pm->D-ala), one uncrosslinked tetrapaptide) (middle of chain) → N-Acetyl-D-glucosamine(anhydrous)N-Acetylmuramyl-tetrapeptide + Two disacharide linked murein units, tetrapeptide corsslinked tetrapeptide (A2pm->D-ala) (middle of chain) | periplasm | - | IEOAGEKA_04659 or IEOAGEKA_01513 or IEOAGEKA_01625 or IEOAGEKA_03270 or IEOAGEKA_01371 or IEOAGEKA_01758 or IEOAGEKA_04446 or IEOAGEKA_03369 | -
GlcNAc-anhMurNAc tetrapeptide transport in via proton symport (periplasm) | N-Acetyl-D-glucosamine(anhydrous)N-Acetylmuramyl-tetrapeptide [periplasm] + hydron [periplasm] → N-Acetyl-D-glucosamine(anhydrous)N-Acetylmuramyl-tetrapeptide [cytosol] + hydron [cytosol] | several | - | IEOAGEKA_04215 | -
N-Acetyl-D-glucosamine(anhydrous)N-Acetylmuramyl-tetrapeptide amidase | N-Acetyl-D-glucosamine(anhydrous)N-Acetylmuramyl-tetrapeptide + water → L-alanine-D-glutamate-meso-2,6-diaminoheptanedioate-D-alanine + N-Acetyl-D-glucosamine(anhydrous)N-Acetylmuramic acid | cytosol | - | IEOAGEKA_04545 | -
Tetrapeptide L,D-carboxypeptidase | L-alanine-D-glutamate-meso-2,6-diaminoheptanedioate-D-alanine + water → L-alanine-D-glutamate-meso-2,6-diaminoheptanedioate + D-alanine | cytosol | - | IEOAGEKA_03271 | -
L-alanyl-gamma-D-glutamyl-meso-diaminopimelate hydrolase | L-alanine-D-glutamate-meso-2,6-diaminoheptanedioate + water → meso-2,6-diaminopimelic acid dizwitterion + L-alanyl-D-glutamate(1-) | cytosol | - | IEOAGEKA_03114 | -
L-alanyl-gamma-glutamate epimerase | L-alanyl-D-glutamate(1-) ⇌ L-alanyl-L-glutamate(1-) | cytosol | 5.1.1.20 | IEOAGEKA_03115 | -
L-alanyl-gamma-L-glutamate peptidase | L-alanyl-L-glutamate(1-) + water → L-alanine + L-glutamate(1-) | cytosol | 3.4.13.18 | IEOAGEKA_04353 | -
UDP-N-acetylmuramate:L-alanyl-gamma-D-glutamyl-meso-diaminopimelate ligase | L-alanine-D-glutamate-meso-2,6-diaminoheptanedioate + ATP(4-) + UDP-N-acetyl-alpha-D-muramate(3-) → ADP(3-) + hydron + hydrogenphosphate + UDP-N-acetyl-alpha-D-muramoyl-L-alanyl-D-gamma-glutamyl-meso-2,6-diaminoheptanedioate(4-) | cytosol | - | IEOAGEKA_04839 | -
UDP-N-acetylmuramate:L-alanyl-gamma-D-glutamyl-meso-diaminopimelate-D-alanine ligase | L-alanine-D-glutamate-meso-2,6-diaminoheptanedioate-D-alanine + ATP(4-) + UDP-N-acetyl-alpha-D-muramate(3-) → UDP-N-acetylmuramoyl-L-alanyl-D-gamma-glutamyl-meso-2,6-diaminopimelate-D-alanine + ADP(3-) + hydron + hydrogenphosphate | cytosol | - | IEOAGEKA_04839 | -
UDP-N-acetylmuramoyl-L-alanyl-D-gamma-glutamyl-meso-2,6-diaminopimelate-D-alanine L,D-carboxypeptidase | UDP-N-acetylmuramoyl-L-alanyl-D-gamma-glutamyl-meso-2,6-diaminopimelate-D-alanine + water → D-alanine + UDP-N-acetyl-alpha-D-muramoyl-L-alanyl-D-gamma-glutamyl-meso-2,6-diaminoheptanedioate(4-) | cytosol | - | IEOAGEKA_03271 | -
N-Acetyl-D-glucosamine(anhydrous)N-Acetylmuramyl beta -1,4-N-acetylglucosaminidase | N-Acetyl-D-glucosamine(anhydrous)N-Acetylmuramic acid + water → N-acetyl-D-glucosamine + 1,6-anhydro-N-acetyl-beta-muramate | cytosol | - | IEOAGEKA_03358 | -
N-acetylglucosamine kinase | N-acetyl-D-glucosamine + ATP(4-) → N-acetyl-D-glucosamine 6-phosphate(2-) + ADP(3-) + hydron | cytosol | 2.7.1.59 | IEOAGEKA_03346 | -
1,6-anhydrous-N-Acetylmuramate kinase | 1,6-anhydro-N-acetyl-beta-muramate + ATP(4-) + water → N-acetyl-beta-muramate 6-phosphate + ADP(3-) + hydron | cytosol | - | IEOAGEKA_02731 | -
N-Acetyl-D-glucosamine(anhydrous)N-Acetylmuramyl-tetrapeptide L,D-carboxypeptidase | N-Acetyl-D-glucosamine(anhydrous)N-Acetylmuramyl-tetrapeptide + water → N-Acetyl-D-glucosamine(anhydrous)N-Acetylmuramyl-tripeptide + D-alanine | cytosol | - | IEOAGEKA_03271 | -
N-Acetyl-D-glucosamine(anhydrous)N-Acetylmuramyl-tripeptide amidase | N-Acetyl-D-glucosamine(anhydrous)N-Acetylmuramyl-tripeptide + water → L-alanine-D-glutamate-meso-2,6-diaminoheptanedioate + N-Acetyl-D-glucosamine(anhydrous)N-Acetylmuramic acid | cytosol | - | IEOAGEKA_04545 | -
N-Acetyl-D-glucosamine(anhydrous)N-Acetylmuramyl-tripeptide beta -1,4-N-acetylglucosaminidase | N-Acetyl-D-glucosamine(anhydrous)N-Acetylmuramyl-tripeptide + water → 1,6-anhydrous-N-Acetylmuramyl-tripeptide + N-acetyl-D-glucosamine | cytosol | - | IEOAGEKA_03358 | -
Anhydrous-N-Acetylmuramyl-tripeptide amidase | 1,6-anhydrous-N-Acetylmuramyl-tripeptide + water → L-alanine-D-glutamate-meso-2,6-diaminoheptanedioate + 1,6-anhydro-N-acetyl-beta-muramate | cytosol | - | IEOAGEKA_04545 | -
N-Acetyl-D-glucosamine(anhydrous)N-Acetylmuramyl-tetrapeptide beta -1,4-N-acetylglucosaminidase | N-Acetyl-D-glucosamine(anhydrous)N-Acetylmuramyl-tetrapeptide + water → 1,6-anhydrous-N-Acetylmuramyl-tetrapeptide + N-acetyl-D-glucosamine | cytosol | - | IEOAGEKA_03358 | -
Anhydrous-N-Acetylmuramyl-tetrapeptide L,D-carboxypeptidase | 1,6-anhydrous-N-Acetylmuramyl-tetrapeptide + water → 1,6-anhydrous-N-Acetylmuramyl-tripeptide + D-alanine | cytosol | - | IEOAGEKA_03271 | -
Anhydrous-N-Acetylmuramyl-tetrapeptide amidase | 1,6-anhydrous-N-Acetylmuramyl-tetrapeptide + water → L-alanine-D-glutamate-meso-2,6-diaminoheptanedioate-D-alanine + 1,6-anhydro-N-acetyl-beta-muramate | cytosol | - | IEOAGEKA_04545 | -
N-Acetyl-D-glucosamine(anhydrous)N-Acetylmuramyl-tetrapeptide amidase (periplasm) | N-Acetyl-D-glucosamine(anhydrous)N-Acetylmuramyl-tetrapeptide + water → L-alanine-D-glutamate-meso-2,6-diaminoheptanedioate-D-alanine + N-Acetyl-D-glucosamine(anhydrous)N-Acetylmuramic acid | periplasm | - | IEOAGEKA_01510 or IEOAGEKA_04765 or IEOAGEKA_01884 or IEOAGEKA_03736 | -
Tetrapeptide (LalaDgluMdapDala) transport via ABC system (periplasm) | L-alanine-D-glutamate-meso-2,6-diaminoheptanedioate-D-alanine [periplasm] + ATP(4-) [cytosol] + water [cytosol] → L-alanine-D-glutamate-meso-2,6-diaminoheptanedioate-D-alanine [cytosol] + ADP(3-) [cytosol] + hydron [cytosol] + hydrogenphosphate [cytosol] | several | - | (IEOAGEKA_03210 and IEOAGEKA_03206 and IEOAGEKA_03209 and IEOAGEKA_03208 and IEOAGEKA_03207) or (IEOAGEKA_02130 and IEOAGEKA_02127 and IEOAGEKA_02129 and IEOAGEKA_02128) | -
Tetrapeptide L,D-carboxypeptidase (periplasm) | L-alanine-D-glutamate-meso-2,6-diaminoheptanedioate-D-alanine + water → L-alanine-D-glutamate-meso-2,6-diaminoheptanedioate + D-alanine | periplasm | - | IEOAGEKA_02132 | -
Tripeptide (LalaDgluMdap) transport via ABC system (periplasm) | L-alanine-D-glutamate-meso-2,6-diaminoheptanedioate [periplasm] + ATP(4-) [cytosol] + water [cytosol] → L-alanine-D-glutamate-meso-2,6-diaminoheptanedioate [cytosol] + ADP(3-) [cytosol] + hydron [cytosol] + hydrogenphosphate [cytosol] | several | - | (IEOAGEKA_03208 and IEOAGEKA_03206 and IEOAGEKA_03209 and IEOAGEKA_02625 and IEOAGEKA_03207) or (IEOAGEKA_02130 and IEOAGEKA_02127 and IEOAGEKA_02129 and IEOAGEKA_02128) or (IEOAGEKA_03208 and IEOAGEKA_03206 and IEOAGEKA_03207 and IEOAGEKA_03209 and IEOAGEKA_03210) | -
GlcNAc-anhMurNAc transport in via proton symport (periplasm) | N-Acetyl-D-glucosamine(anhydrous)N-Acetylmuramic acid [periplasm] + hydron [periplasm] → N-Acetyl-D-glucosamine(anhydrous)N-Acetylmuramic acid [cytosol] + hydron [cytosol] | several | - | IEOAGEKA_04215 | -
N-Acetyl-D-glucosamine(anhydrous)N-Acetylmuramyl-tetrapeptide L,D-carboxypeptidase (periplasmic) | N-Acetyl-D-glucosamine(anhydrous)N-Acetylmuramyl-tetrapeptide + water → N-Acetyl-D-glucosamine(anhydrous)N-Acetylmuramyl-tripeptide + D-alanine | periplasm | - | IEOAGEKA_02132 | -
GlcNAc-anhMurNAc tripeptide transport in via proton symport (periplasm) | N-Acetyl-D-glucosamine(anhydrous)N-Acetylmuramyl-tripeptide [periplasm] + hydron [periplasm] → N-Acetyl-D-glucosamine(anhydrous)N-Acetylmuramyl-tripeptide [cytosol] + hydron [cytosol] | several | - | IEOAGEKA_04215 | -
N-Acetyl-D-glucosamine(anhydrous)N-Acetylmuramyl-tripeptide amidase (periplasm) | N-Acetyl-D-glucosamine(anhydrous)N-Acetylmuramyl-tripeptide + water → L-alanine-D-glutamate-meso-2,6-diaminoheptanedioate + N-Acetyl-D-glucosamine(anhydrous)N-Acetylmuramic acid | periplasm | - | IEOAGEKA_04765 or IEOAGEKA_01884 or IEOAGEKA_01510 or IEOAGEKA_03736 | -
Murein D,D-endopeptidase (murein4px4p) (periplasm) | Two disacharide linked murein units, tetrapeptide corsslinked tetrapeptide (A2pm->D-ala) (middle of chain) + water → Two linked disacharide tetrapeptide murein units (uncrosslinked, middle of chain) | periplasm | - | IEOAGEKA_01094 or IEOAGEKA_01980 or IEOAGEKA_02179 or IEOAGEKA_02711 or IEOAGEKA_02592 or IEOAGEKA_02132 or IEOAGEKA_04403 | -
Murein lytic transglycosylase (murein4p4p) (periplasm) | Two linked disacharide tetrapeptide murein units (uncrosslinked, middle of chain) → 2 N-Acetyl-D-glucosamine(anhydrous)N-Acetylmuramyl-tetrapeptide | periplasm | - | IEOAGEKA_01371 or IEOAGEKA_04659 or IEOAGEKA_01513 or IEOAGEKA_01625 or IEOAGEKA_03270 or IEOAGEKA_01758 or IEOAGEKA_04446 or IEOAGEKA_03369 | -
Murein D,D-endopeptidase (murein3px4p) (periplasm) | Two disacharide linked murein units, tripeptide crosslinked tetrapeptide (A2pm->D-ala) (middle of chain) + water → Two linked disacharide tetrapeptide and tripeptide murein units (uncrosslinked, middle of chain) | periplasm | - | IEOAGEKA_01094 or IEOAGEKA_01980 or IEOAGEKA_02179 or IEOAGEKA_02711 or IEOAGEKA_02592 or IEOAGEKA_02132 or IEOAGEKA_04403 | -
Murein lytic transglycosylase (murein4p3p) (periplasm) | Two linked disacharide tetrapeptide and tripeptide murein units (uncrosslinked, middle of chain) → N-Acetyl-D-glucosamine(anhydrous)N-Acetylmuramyl-tripeptide + N-Acetyl-D-glucosamine(anhydrous)N-Acetylmuramyl-tetrapeptide | periplasm | - | IEOAGEKA_01371 or IEOAGEKA_04659 or IEOAGEKA_01513 or IEOAGEKA_01625 or IEOAGEKA_03270 or IEOAGEKA_01758 or IEOAGEKA_04446 or IEOAGEKA_03369 | -
Murein L,D-endopeptidase (murein3px3p) (periplasm) | Two disacharide linked murein units, tripeptide crosslinked tripeptide (A2pm->A2pm) (middle of chain) + water → Two linked disacharide tripeptide murein units (uncrosslinked, middle of chain) | periplasm | - | IEOAGEKA_01980 | -
Murein lytic transglycosylase (murein3p3p) (periplasm) | Two linked disacharide tripeptide murein units (uncrosslinked, middle of chain) → 2 N-Acetyl-D-glucosamine(anhydrous)N-Acetylmuramyl-tripeptide | periplasm | - | IEOAGEKA_04659 or IEOAGEKA_01513 or IEOAGEKA_01625 or IEOAGEKA_03270 or IEOAGEKA_01371 or IEOAGEKA_01758 or IEOAGEKA_04446 or IEOAGEKA_03369 | -
Murein L,D-endopeptidase (murein5px3p) (periplasm) | Two disacharide linked murein units, pentapeptide corsslinked tripeptide (A2pm->A2pm) (middle of chain) + water → Two linked disacharide pentapeptide and tripeptide murein units (uncrosslinked, middle of chain) | periplasm | - | IEOAGEKA_01980 | -

Genes: IEOAGEKA_03346, IEOAGEKA_03114, IEOAGEKA_03115, IEOAGEKA_04545, IEOAGEKA_03271, IEOAGEKA_03208, IEOAGEKA_03206, IEOAGEKA_03209, IEOAGEKA_02625, IEOAGEKA_03207, IEOAGEKA_02130, IEOAGEKA_02127, IEOAGEKA_02129, IEOAGEKA_02128, IEOAGEKA_03210, IEOAGEKA_04215, IEOAGEKA_04353, IEOAGEKA_01510, IEOAGEKA_04765, IEOAGEKA_01884, IEOAGEKA_03736, IEOAGEKA_02132, IEOAGEKA_02731, IEOAGEKA_03358, IEOAGEKA_02652, IEOAGEKA_04659, IEOAGEKA_01513, IEOAGEKA_01625, IEOAGEKA_03270, IEOAGEKA_01371, IEOAGEKA_01758, IEOAGEKA_04446, IEOAGEKA_03369, IEOAGEKA_01094, IEOAGEKA_01980, IEOAGEKA_02179, IEOAGEKA_04403, IEOAGEKA_02711, IEOAGEKA_02592, IEOAGEKA_04839